De Novo Triacylglycerol Biosynthesis TG(10:0/10:0/a-21:0) (SMP0031704, PW032603)

Organism: Homo sapiens
Category: Metabolite Pathway / Metabolic

Reactions and transport
1. NADH + Dihydroxyacetone phosphate + Hydrogen Ion => NAD + Glycerol 3-phosphate; enzyme: Glycerol-3-phosphate dehydrogenase [NAD(+)], cytoplasmic (GPD1)
2. Decanoyl-CoA + Glycerol 3-phosphate => Coenzyme A + LPA(10:0/0:0); enzyme: Glycerol-3-phosphate acyltransferase 1, mitochondrial (GPAM)
3. LPA(10:0/0:0) + Decanoyl-CoA => Coenzyme A + PA(10:0/10:0); enzyme: 1-acyl-sn-glycerol-3-phosphate acyltransferase alpha (AGPAT1)
4. Water + PA(10:0/10:0) => DG(10:0/10:0/0:0) + Phosphate; enzyme: Phosphatidate phosphatase LPIN1 (LPIN1)
5. DG(10:0/10:0/0:0) + Anteisoheneicosanoyl-CoA => Coenzyme A + TG(10:0/10:0/a-21:0); enzyme: Diacylglycerol O-acyltransferase 1 (DGAT1)

Linked pathways
Glycolysis via Dihydroxyacetone phosphate

Proteins
Glycerol-3-phosphate acyltransferase 1, mitochondrial (GPAM, Q9HCL2); Glycerol-3-phosphate dehydrogenase [NAD(+)], cytoplasmic (GPD1, P21695); 1-acyl-sn-glycerol-3-phosphate acyltransferase alpha (AGPAT1, Q99943); Diacylglycerol O-acyltransferase 1 (DGAT1, O75907); Phosphatidate phosphatase LPIN1 (LPIN1, Q14693)

Metabolites
Anteisoheneicosanoyl-CoA; Coenzyme A; DG(10:0/10:0/0:0); Decanoyl-CoA; Dihydroxyacetone phosphate; Glycerol 3-phosphate; Hydrogen Ion; LPA(10:0/0:0); NAD; NADH; PA(10:0/10:0); Phosphate; TG(10:0/10:0/a-21:0); Water

Description
A triglyceride (TG, triacylglycerol, TAG, or triacylglyceride) is an ester derived from glycerol and three fatty acids. Triglycerides are the main constituents of body fat in humans and other animals, as well as vegetable fat. They are also present in the blood to enable the bidirectional transference of adipose fat and blood glucose from the liver, and are a major component of human skin oils. (Wikipedia) De novo biosynthesis of triglycerides is also known as the phosphatidic acid pathway, and it is mainly associated with the liver and adipose tissue. All membrane-localized enzymes are coloured dark green in the image. First, dihydroxyacetone phosphate (or glycerone phosphate) from glycolysis is used by the cytosolic enzyme glycerol-3-phosphate dehydrogenase [NAD(+)] to synthesize sn-glycerol 3-phosphate. Second, the mitochondrial outer membrane enzyme glycerol-3-phosphate acyltransferase esterifies an acyl-group to the sn-1 position of sn-glycerol 3-phosphate to form 1-acyl-sn-glycerol 3-phosphate (lysophosphatidic acid or LPA). The next three steps are localized to the endoplasmic reticulum membrane. The enzyme 1-acyl-sn-glycerol-3-phosphate acyltransferase converts LPA into phosphatidic acid (1,2-diacyl-sn-glycerol 3-phosphate) by esterifying an acyl-group to the sn-2 position of the glycerol backbone. Next, magnesium-dependent phosphatidate phosphatase catalyzes the conversion of phosphatidic acid into diacylglycerol. Last, the enzyme diacylglycerol O-acyltransferase synthesizes triacylglycerol from diacylglycerol and a fatty acyl-CoA.

References
PMID 18238778, PMID 21873652, PMID 16214399, PMID 8944226, PMID 24549054, PMID 7772607, PMID 14702039, PMID 17974005